# Cardiolipin Biosynthesis CL(i-13:0/i-12:0/a-15:0/i-14:0)[rac] (SMP0431787)

Organism: Mus musculus
Category: Metabolite Pathway / Metabolic

## Summary
Cardiolipin (CL) is an important component of the inner mitochondrial membrane where it constitutes about 20% of the total lipid composition. It is essential for the optimal function of numerous enzymes that are involved in mitochondrial energy metabolism (Wikipedia). Cardiolipin biosynthesis occurs mainly in the mitochondria, but there also exists an alternative synthesis route for CDP-diacylglycerol that takes place in the endoplasmic reticulum. This second route may supplement this pathway. All membrane-localized enzymes are coloured dark green in the image. First, dihydroxyacetone phosphate (or glycerone phosphate) from glycolysis is used by the cytosolic enzyme glycerol-3-phosphate dehydrogenase [NAD(+)] to synthesize sn-glycerol 3-phosphate. Second, the mitochondrial outer membrane enzyme glycerol-3-phosphate acyltransferase esterifies an acyl-group to the sn-1 position of sn-glycerol 3-phosphate to form 1-acyl-sn-glycerol 3-phosphate (lysophosphatidic acid or LPA). Third, the enzyme 1-acyl-sn-glycerol-3-phosphate acyltransferase converts LPA into phosphatidic acid (PA or 1,2-diacyl-sn-glycerol 3-phosphate) by esterifying an acyl-group to the sn-2 position of the glycerol backbone. PA is then transferred to the inner mitochondrial membrane to continue cardiolipin synthesis. Fourth, magnesium-dependent phosphatidate cytidylyltransferase catalyzes the conversion of PA into CDP-diacylglycerol. Fifth, CDP-diacylglycerol--glycerol-3-phosphate 3-phosphatidyltransferase synthesizes phosphatidylglycerophosphate (PGP). Sixth, phosphatidylglycerophosphatase and protein-tyrosine phosphatase dephosphorylates PGP to form phosphatidylglycerol (PG). Last, cardiolipin synthase catalyzes the synthesis of cardiolipin by transferring a phosphatidyl group from a second CDP-diacylglycerol to PG. It requires a divalent metal cation cofactor.

## Reactions among these elements
1. Dihydroxyacetone phosphate + NADH => Glycerol 3-phosphate + NAD; catalysed by Glycerol-3-phosphate dehydrogenase [NAD(+)], cytoplasmic (Gpd1)
2. Isotridecanoyl-CoA + Glycerol 3-phosphate => Coenzyme A + LysoPA(i-13:0/0:0); catalysed by Glycerol-3-phosphate acyltransferase
3. LysoPA(i-13:0/0:0) + Isododecanoyl-CoA => PA(i-13:0/i-12:0) + Coenzyme A; catalysed by 1-Acyl-sn-glycerol-3-phosphate acyltransferase epsilon
4. Cytidine triphosphate + PA(i-13:0/i-12:0) => Pyrophosphate + CDP-DG(i-13:0/i-12:0); catalysed by Phosphatidate cytidylyltransferase 2
5. CDP-DG(i-13:0/i-12:0) + Glycerol 3-phosphate => PGP(i-13:0/i-12:0) + Cytidine monophosphate; catalysed by CDP-diacylglycerol--glycerol-3-phosphate 3-phosphatidyltransferase, mitochondrial

## Proteins
Glycerol-3-phosphate dehydrogenase [NAD(+)], cytoplasmic (Gpd1, P13707); 1-Acyl-sn-glycerol-3-phosphate acyltransferase epsilon (Agpat5, Q9D1E8); Phosphatidate cytidylyltransferase 2 (Cds2, Q99L43); CDP-diacylglycerol--glycerol-3-phosphate 3-phosphatidyltransferase, mitochondrial (Pgs1, Q8BHF7); Phosphatidylglycerophosphatase and protein-tyrosine phosphatase 1 (Ptpmt1, Q66GT5)

## Metabolites
CDP-DG(a-15:0/i-14:0); CDP-DG(i-13:0/i-12:0); Cytidine monophosphate; Cytidine triphosphate; Dihydroxyacetone phosphate; Glycerol 3-phosphate; Isododecanoyl-CoA; Isotridecanoyl-CoA; LysoPA(i-13:0/0:0); NAD; NADH; PA(i-13:0/i-12:0); PG(16:0/16:0); PGP(i-13:0/i-12:0)

## References
PMID 3027100, PMID 3755721, PMID 3015943, PMID 1721057, PMID 16682971, PMID 16141072